One subsystem of L_lactis_3A (DriesClose/Validation-PaRMMoSaHN), a genome-scale metabolic model of an organism or community that the file does not name: 3 reactions and 2 genes.

1. Acetyl-CoA:acetyl-CoA C-acetyltransferase, EC 2.3.1.16, 2.3.1.9
   2 Acetyl-CoA <=> CoA + Acetoacetyl-CoA  (cytosol)
   Genes: EABAIN_08110 or EABAIN_09725

2. butanoyl-CoA:acetyl-CoA C-butanoyltransferase, EC 2.3.1.9, 2.3.1.16
   Acetyl-CoA + Butyryl-CoA <=> CoA + 3-Oxohexanoyl-CoA  (cytosol)
   Genes: EABAIN_08110 or EABAIN_09725

3. pyruvate ferredoxin oxidoreductase, EC 1.2.7.1
   H+ + CO2 + Acetyl-CoA + 2 Reducedferredoxin <=> Pyruvate + CoA + 2 Oxidizedferredoxin  (cytosol)

Genes: EABAIN_08110, EABAIN_09725

Subsystem: pyruvate fermentation to acetone